# Methylglyoxal Degradation IV (SMP0530809)

Organism: Mesorhizobium loti MAFF303099
Category: Metabolite Pathway / Metabolic
Propagated by homology from SMP0002090

## Summary
Methylglyoxal, also known as pyruvaldehyde, is a cytotoxic compound derived from pyruvic acid. In E. coli, there are at least eight pathways that are responsible for the detoxification of methylglyoxal. The first reaction in this pathway is the reduction of pyruvaldehyde to (S)-lactaldehyde, along with the cofactor NADH, catalyzed by 2,5-diketo-D-gluconic acid reductase subunits A and B. Following this, (S)-lactaldehyde is dehydrogenated into L-lactic acid by the lactaldehyde dehydrogenase enzyme, also using NAD as a cofactor. Finally, L-lactic acid is converted to pyruvic acid by L-lactate dehydrogenase in a reaction involving the reduction of an electron acceptor. Pyruvic acid is then used in glycolysis and pyruvate dehydrogenase pathways.